coenzyme B biosynthesis in an organism or community that the file does not name
Subsystem of GCA_003269275.1 (dienerlab/2026_strain_course), a genome-scale metabolic model of an organism or community that the file does not name. It holds 6 reactions and 1 gene.

1. Isocitrate:NAD+ oxidoreductase (decarboxylating) (rxn00505_c0), EC 1.1.1.87, 1.1.1.286
   NAD + Isocitrate -> CO2 + 2-Oxoglutarate + NADH  (cytosol)
   Genes: QLTS01000001_1_674
   KEGG R00709; MetaNetX MNXR100782

2. (1R,2S)-1-hydroxybutane-1,2,4-tricarboxylate:NAD+ oxidoreductase (decarboxylating) (rxn01419_c0), EC 1.1.1.87, 1.1.1.286
   NAD + Homoisocitrate -> CO2 + NADH + 2-Oxoadipate  (cytosol)
   Genes: QLTS01000001_1_674
   KEGG R01934; MetaNetX MNXR107239

3. (1R,2S)-1-hydroxybutane-1,2,4-tricarboxylate:NAD+ oxidoreductase (decarboxylating) (rxn03324_c0), EC 1.1.1.87, 1.1.1.286
   NAD + Homoisocitrate <-> H+ + NADH + Oxaloglutarate  (cytosol)
   Genes: QLTS01000001_1_674
   KEGG R04862; MetaNetX MNXR100637

4. (1R,2S)-1-hydroxybutane-1,2,4-tricarboxylate:NAD+ oxidoreductase (decarboxylating) (rxn01420_c0), EC 1.1.1.87, 1.1.1.286
   H+ + Oxaloglutarate -> CO2 + 2-Oxoadipate  (cytosol)
   Genes: QLTS01000001_1_674
   KEGG R01936; MetaNetX MNXR102234

5. Isocitrate:NAD+ oxidoreductase (decarboxylating) (rxn15056_c0), EC 1.1.1.87, 1.1.1.286
   NAD + D-threo-Isocitric acid -> CO2 + 2-Oxoglutarate + NADH  (cytosol)
   Genes: QLTS01000001_1_674

6. Isocitrate:NAD+ oxidoreductase (decarboxylating) (rxn15057_c0), EC 1.1.1.87, 1.1.1.286
   NAD + D-erythro-Isocitric acid -> CO2 + 2-Oxoglutarate + NADH  (cytosol)
   Genes: QLTS01000001_1_674